One subsystem of BiGGr 2861806_3, a genome-scale metabolic model of Escherichia coli O141:H4 (genome 2861806.3): 22 reactions and 23 genes.
The model file names no subsystems; reactions are grouped by the subsystem or pathway that their identifiers have in BiGG, VMH, KEGG or MetaCyc, so a group may be only a fragment of its pathway.

1. Tetraacyldisaccharide 4'kinase, EC 2.7.1.130
   ATP(4-) + 2,3,2',3'-tetrakis(3-hydroxytetradecanoyl)-alpha-D-glucosaminyl-1,6-beta-D-glucosamine 1-phosphate(2-) => ADP(3-) + hydron + lipid IVA(4-)  (cytosol)
   Genes: KGFGGBIC_03128

2. D-glycero-D-manno-hepose 1-phosphate adenyltransferase, EC 2.7.7.70
   ATP(4-) + D-glycero-beta-D-manno-heptose 1-phosphate(2-) + hydron => ADP-D-glycero-beta-D-manno-heptose(2-) + diphosphate(3-)  (cytosol)
   Genes: KGFGGBIC_00647

3. ADP-D-glycero-D-manno-heptose epimerase, EC 5.1.3.20
   ADP-D-glycero-beta-D-manno-heptose(2-) => ADP-L-glycero-beta-D-manno-heptose(2-)  (cytosol)
   Genes: KGFGGBIC_00071

4. heptosyltransferase I (LPS core synthesis), EC 2.4
   ADP-L-glycero-beta-D-manno-heptose(2-) + (Kdo)2-lipid A(6-) (E. coli) => ADP(3-) + hydron + heptosyl-(KDO)2-lipid A(6-)  (cytosol)
   Genes: KGFGGBIC_00069

5. 3-deoxy-D-manno-octulosonic acid transferase, EC 2.4.99.12
   CMP-3-deoxy-beta-D-manno-octulosonate(2-) + lipid IVA(4-) => cytidine 5'-monophosphate(2-) + hydron + (KDO)-lipid IVA(5-)  (cytosol)
   Genes: KGFGGBIC_00057

6. 3-deoxy-D-manno-octulosonic acid transferase, EC 2.4.99.13
   CMP-3-deoxy-beta-D-manno-octulosonate(2-) + (KDO)-lipid IVA(5-) => cytidine 5'-monophosphate(2-) + hydron + (KDO)2-lipid IVA(6-)  (cytosol)
   Genes: KGFGGBIC_00057

7. sedoheptulose 7-phosphate isomerase, EC 5.3.1.28
   sedoheptulose 7-phosphate(2-) => D-glycero-D-manno-heptose 7-phosphate(2-)  (cytosol)
   Genes: KGFGGBIC_03825

8. D-glycero-D-manno-heptose 7-phosphate kinase
   ATP(4-) + D-glycero-D-manno-heptose 7-phosphate(2-) => ADP(3-) + D-glycero-beta-D-manno-heptose 1,7-bisphosphate(4-) + hydron  (cytosol)
   Genes: KGFGGBIC_00647

9. D-glycero-D-manno-heptose 1,7-bisphosphate phosphatase
   D-glycero-beta-D-manno-heptose 1,7-bisphosphate(4-) + H2O => D-glycero-beta-D-manno-heptose 1-phosphate(2-) + phosphate  (cytosol)
   Genes: KGFGGBIC_03862

10. 3-deoxy -D-manno-octulosonic -acid 8-phosphate synthase, EC 2.5.1.55
   aldehydo-D-arabinose 5-phosphate(2-) + H2O + phosphonatoenolpyruvate => 3-deoxy-alpha-D-manno-2-octulosonate-8-phosphate(3-) + phosphate  (cytosol)
   Genes: KGFGGBIC_02791

11. 3-deoxy-manno-octulosonate-8-phosphatase, EC 3.1.3.45
   H2O + 3-deoxy-alpha-D-manno-2-octulosonate-8-phosphate(3-) => 3-deoxy-alpha-D-manno-oct-2-ulosonate + phosphate  (cytosol)
   Genes: KGFGGBIC_00492

12. 3-deoxy-manno-octulosonate cytidylyltransferase, EC 2.7.7.38
   CTP(4-) + 3-deoxy-alpha-D-manno-oct-2-ulosonate => CMP-3-deoxy-beta-D-manno-octulosonate(2-) + diphosphate(3-)  (cytosol)
   Genes: KGFGGBIC_03125

13. UDP-3-O-acetylglucosamine deacetylase, EC 3.5.1.108
   H2O + UDP-3-O-[(3R)-3-hydroxytetradecanoyl]-N-acetylglucosamine(2-) => acetate + UDP-3-O-[(3R)-3-hydroxytetradecanoyl]-alpha-D-glucosamine(1-)  (cytosol)
   Genes: KGFGGBIC_03981

14. lipid A transport via ABC system (periplasm)
   ATP(4-) [cytosol] + H2O [cytosol] + (Kdo)2-lipid A(6-) (E. coli) [cytosol] => ADP(3-) [cytosol] + hydron [cytosol] + (Kdo)2-lipid A(6-) (E. coli) [periplasm] + phosphate [cytosol]
   Genes: KGFGGBIC_03129

15. lipid A transport via ABC system (periplasm to extracellular)
   ATP(4-) [cytosol] + H2O [cytosol] + (Kdo)2-lipid A(6-) (E. coli) [periplasm] => ADP(3-) [cytosol] + hydron [cytosol] + (Kdo)2-lipid A(6-) (E. coli) [extracellular space] + phosphate [cytosol]
   Genes: KGFGGBIC_04231 and KGFGGBIC_04232 and KGFGGBIC_00491 and KGFGGBIC_00489 and KGFGGBIC_00490 and KGFGGBIC_04022 and KGFGGBIC_03442

16. enterobacterial common antigen transferase (flippase, cytoplasm to periplasm)
   alpha-D-FucNAc4-(1->4)-beta-D-ManNAcA-(1->4)-D-GlcNAc-undecaprenyl diphosphate(3-) [cytosol] => alpha-D-FucNAc4-(1->4)-beta-D-ManNAcA-(1->4)-D-GlcNAc-undecaprenyl diphosphate(3-) [periplasm]
   Genes: KGFGGBIC_04773

17. UDP-glucuronate C-4'' decarboxylase, EC 1.1.1.305
   NAD(1-) + UDP-alpha-D-glucuronate(3-) => CO2 + NADH(2-) + UDP-beta-L-threo-pentopyranos-4-ulose(2-)  (cytosol)
   Genes: KGFGGBIC_01560

18. UDP-4''-ketopentose:UDP-4-amino-4-deoxy-L-arabinose aminotransferase, EC 2.6.1.87
   L-glutamate(1-) + UDP-beta-L-threo-pentopyranos-4-ulose(2-) <=> 2-oxoglutarate(2-) + UDP-4-amino-4-deoxy-beta-L-arabinopyranose(1-)  (cytosol)
   Genes: KGFGGBIC_01562

19. UDP-L-Ara4N formyltransferase, EC 2.1.2.13
   (6R)-10-formyltetrahydrofolate(2-) + UDP-4-amino-4-deoxy-beta-L-arabinopyranose(1-) => hydron + (6S)-5,6,7,8-tetrahydrofolate(2-) + UDP-4-deoxy-4-formamido-beta-L-arabinopyranose(2-)  (cytosol)
   Genes: KGFGGBIC_01560

20. undecaprenyl phosphate transport (cytoplasm to periplasm)
   ditrans,polycis-undecaprenyl phosphate(2-) [periplasm] => ditrans,polycis-undecaprenyl phosphate(2-) [cytosol]

21. KDO(2)-lipid IV A transport via ABC system (periplasm to extracellular)
   ATP(4-) [cytosol] + H2O [cytosol] + (KDO)2-lipid IVA(6-) [periplasm] => ADP(3-) [cytosol] + hydron [cytosol] + (KDO)2-lipid IVA(6-) [extracellular space] + phosphate [cytosol]
   Genes: KGFGGBIC_04231 and KGFGGBIC_04232 and KGFGGBIC_00491 and KGFGGBIC_00489 and KGFGGBIC_00490 and KGFGGBIC_04022 and KGFGGBIC_03442

22. 3-hydroxybenzoyl-CoA thioesterase
   3-hydroxybenzoyl-CoA(4-) + H2O => 3-hydroxybenzoic acid + coenzyme A(4-)  (cytosol)
   Genes: KGFGGBIC_03488

Subsystem: Lipopolysaccharide Biosynthesis / Recycling